Arginine and proline metabolism in Staphylococcus sp. SM9054
Subsystem of 2807624.3 (emmamglass/PATHGENN), a genome-scale metabolic model of Staphylococcus sp. SM9054. It holds 33 reactions and 44 genes.
The model file names no subsystems; reactions are grouped by the subsystem or pathway that their identifiers have in BiGG, VMH, KEGG or MetaCyc, so a group may be only a fragment of its pathway.
Gene identifiers with a prefix, such as sau:SA1968, appear to be sequence matches in KEGG and can belong to other species.

reaction | equation | compartment | EC | gene rule | PMID
rxn31988_c: ARGINASE-RXN | L-Arginine + H2O <=> Ornithine + Urea | cytosol | 3.5.3.1 | sau:SA1968 | -
rxn38121_c: 2-N-acetyl-L-ornithine:L-glutamate N-acetyltransferase | N-Acetylornithine + L-Glutamate <=> N-Acetyl-L-glutamate + Ornithine | cytosol | 2.3.1.35 | sau:SA0177 | -
rxn33315_c: L-Ornithine:2-oxo-acid aminotransferase | 2-Oxoglutarate + Ornithine <=> L-Glutamate + L-Glutamate5-semialdehyde | cytosol | 2.6.1.13 | suz:MS7_0178 or sau:SA0818 | -
rxn33610_c: Amino-Acid N-Acetyltransferase | Acetyl-CoA + L-Glutamate => CoA + H+ + N-Acetyl-L-glutamate | cytosol | 2.3.1.1 | sau:SA0177 or psuu:Psuf_024680 or rhoz:GXP67_11135 or ade:Adeh_1022 or haz:A9404_04690 | -
rxn30332_c: ACETYLGLUTKIN-RXN | ATP + N-Acetyl-L-glutamate <=> ADP + n-acetylglutamyl-phosphate | cytosol | 2.7.2.8 | sau:SA0176 | -
rxn30339_c: N-Acetyl-G-Glutamyl-Phosphate Reductase, Irreversible, Mitochondrial | n-acetylglutamyl-phosphate + NADPH + H+ <=> 2-Acetamido-5-oxopentanoate + NADP + Phosphate | cytosol | 1.2.1.38 | saut:SAI1T1_2001340 | -
rxn33820_c: L-Glutamate 5-semialdehyde:NAD+ oxidoreductase | L-Glutamate5-semialdehyde + H2O + NAD <=> NADH + L-Glutamate + 2 H+ | cytosol | 1.2.1.88, 1.5.1.12 | sau:SA2341 or let:O77CONTIG1_03057 | -
rxn32253_c: L-erythro-4-Hydroxyglutamate:2-oxoglutarate aminotransferase | (2S,4R)-2-amino-4-hydroxypentanedioate + 2-Oxoglutarate <=> (2R)-2-hydroxy-4-oxopentanedioate + L-Glutamate | cytosol | 2.6.1.1, 2.6.1.23 | tphg:FUT81_09625 | -
rxn28051_c: Carbamoyl-phosphate:L-ornithine carbamoyltransferase | Ornithine + Carbamoylphosphate => Citrulline + Phosphate + H+ | cytosol | 2.1.3.3 | sam:MW2555 or sam:MW1050 | -
rxn14091_c: N-(omega)-Hydroxyarginine,NADPH:oxygen oxidoreductase(nitric-oxide-forming) | 2 N-(omega)-Hydroxyarginine + NADPH + 2 O2 <=> 2 H2O + NADP + H+ + 2 Citrulline + 2 NO | cytosol | 1.14.13.165, 1.14.13.39 | toq:HCG51_05865 | -
rxn00471_c: L-Ornithine Ammonia-Lyase (Cyclizing; L-Proline-Forming) | Ornithine => L-Proline + NH3 | cytosol | 4.3.1.12 | car:cauri_1343 | -
rxn38909_c: 1-pyrroline-5-carboxylate reductase | L-Proline + NADP <=> NADPH + 2 H+ + 1-Pyrroline-5-carboxylate | cytosol | 1.5.1.2 | sar:SAR1579 or fpla:A4U99_07255 or aka:TKWG_11425 | -
rxn38910_c: 1-pyrroline-5-carboxylate reductase | NAD + L-Proline <=> NADH + 2 H+ + 1-Pyrroline-5-carboxylate | cytosol | 1.5.1.2 | sar:SAR1579 or fpla:A4U99_07255 or aka:TKWG_11425 | -
rxn00933_c: Proline Racemase | L-Proline => D-Proline | cytosol | 5.1.1.4 | hdi:HDIA_0807 | -
rxn35318_c: Urea:carbon-dioxide ligase (ADP-forming) | ATP + Urea + H2CO3 <=> ADP + Phosphate + H+ + Allophanate | cytosol | 6.3.4.6 | thw:BMG03_12635 | -
rxn00002_c: Urea-1-carboxylate amidohydrolase | Allophanate + H2O + 3 H+ => 2 CO2 + 2 NH3 | cytosol | 3.5.1.54 | rle:pRL100433 or acb:A1S_1269 or ndp:E2C04_14660 or psb:Psyr_2720 | -
rxn00855_c: Acetyl-Coa:Putrescine N-Acetyltransferase | Putrescine + Acetyl-CoA => N-Acetylputrescine + CoA + H+ | cytosol | 2.3.1.57 | sax:USA300HOU_0057 or tkr:C7K43_06980 or bcu:BCAH820_3210 or ssp:SSP1903 or spl:Spea_1042 or osi:DLJ48_06215 | -
rxn38142_c: 4-Guanidinobutanamide amidohydrolase | 4-Guanidinobutanamide + H2O => 4-Guanidinobutanoate + NH3 | cytosol | 3.5.1.4 | vei:Veis_0353 or lagg:B0E33_10030 | -
rxn00396_c: Atp:L-Arginine Nomega-Phosphotransferase | ATP + L-Arginine <=> Phosphoarginine + ADP + H+ | cytosol | 2.7.3.3 | alp:LPB137_00180 | -
rxn33696_c: N4-Acetylaminobutanal:NAD+ oxidoreductase | N4-Acetylaminobutanal + H2O + NAD <=> 4-Acetamidobutanoate + NADH + 2 H+ | cytosol | 1.2.1.3 | sau:SA0162 or sam:MW2046 or sam:MW1861 | -
rxn33132_c: 4-Aminobutyraldehyde:NAD+ oxidoreductase | 4-Aminobutanal + H2O + NADP <=> GABA + NADPH + 2 H+ | cytosol | 1.2.1.3 | sau:SA0162 or sam:MW2046 or sam:MW1861 | -
rxn30209_c: 1-pyrroline dehydrogenase | H2O + NAD + 4-Aminobutanal <=> NADH + 2 H+ + GABA | cytosol | 1.2.1.-, 1.2.1.19, 1.2.1.3 | sau:SA0162 or sam:MW2046 or sam:MW1861 | -
rxn30397_c: HPROa | trans-4-Hydroxy-L-proline + NAD <=> 3-Hydroxy-L-1-pyrroline-5-carboxylate + NADH + 2 H+ | cytosol | 1.5.1.2 | sar:SAR1579 or fpla:A4U99_07255 or aka:TKWG_11425 | -
rxn30398_c: L-hydroxyproline dehydrogenase (NADP) | NADP + trans-4-Hydroxy-L-proline <=> NADPH + 2 H+ + 3-Hydroxy-L-1-pyrroline-5-carboxylate | cytosol | 1.5.1.2 | sar:SAR1579 or fpla:A4U99_07255 or aka:TKWG_11425 | -
rxn01374_c: Creatinine amidohydrolase | Creatinine + H2O <=> Creatine | cytosol | 3.5.2.10 | crs:FQB35_12790 | -
rxn05124_c: rxn05124 | gamma-L-Glutamylputrescine + H2O + O2 => gamma-glutamyl-gamma-butyraldehyde + NH3 + H2O2 | cytosol | 1.4.3.-, 1.4.3.M3 | bac:BamMC406_5161 | -
rxn33448_c: ARGININE-DEIMINASE-RXN | H2O + L-Arginine => NH3 + Citrulline | cytosol | 3.5.3.6 | sam:MW2556 | -
rxn02090_c: Creatinine iminohydrolase | H2O + H+ + Creatinine <=> N-Methylhydantoin + NH3 | cytosol | 3.5.4.1, 3.5.4.21 | sfa:Sfla_2548 | -
rxn03426_c: D-Aspartate:2-oxoglutarate aminotransferase | D-Aspartate + 4-Hydroxy-2-oxoglutarate <=> Oxaloacetate + 4-Hydroxy-L-glutamate | cytosol | 2.6.1.21 | sac:SACOL1800 | -
rxn03424_c: L-erythro-4-Hydroxyglutamate:NAD+ oxidoreductase | 4-Hydroxy-L-glutamate + NADH + 2 H+ <=> L-4-Hydroxyglutamatesemialdehyde + H2O + NAD | cytosol | 1.5.1.12, 1.5.99.8 | sau:SA2341 or let:O77CONTIG1_03057 | -
rxn35371_c: ARGDC | L-Arginine + H+ <=> Agmatine + CO2 | cytosol | 4.1.1.19 | spor:SporoP33_09465 | -
rxn14058_c: L-Arginine,NADPH:oxygen oxidoreductase (nitric-oxide-forming) | 3 NADPH + 4 O2 + 2 L-Arginine + H+ => 2 NO + 4 H2O + 3 NADP + 2 Citrulline | cytosol | 1.14.13.39 | toq:HCG51_05865 | -
rxn00400_c: L-Arginine,Nadph:Oxygen Oxidoreductase (N-(Omega)-Hydroxyarginine-Forming) | NADPH + O2 + L-Arginine + H+ => H2O + NADP + N-(omega)-Hydroxyarginine | cytosol | 1.14.13.39 | toq:HCG51_05865 | -